iCN718 strain model 1100841.3: Reactions with no subsystem
Organism: Acinetobacter baumannii strain 1100841.3
67 reactions and 29 genes.

reaction | equation | compartment | EC | gene rule | PMID
MAN1PT: Mannose 1 phosphate guanylyltransferase | GTP C10H12N5O14P3 + H+ + D-Mannose 1-phosphate <-> GDP-D-mannose + Diphosphate | cytosol | 2.7.7.13 | - | -
EXOPOLYS | 2.794 DTDP-L-rhamnose + 0.265 GDP-D-mannose + 2.117 D-Glucose -> 2.794 DTDP C10H13N2O11P2 + 0.265 UDP C9H11N2O12P2 | cytosol | - | - | -
UMPK: UMP kinase | ATP C10H12N5O13P3 + UMP C9H11N2O9P <-> ADP C10H12N5O10P2 + UDP C9H11N2O12P2 | cytosol | 2.7.4.14, 2.7.4.22, 2.7.4.4 | ABAYE2062 or ABAYE1577 | -
HPYRI: Hydroxypyruvate isomerase | Hydroxypyruvate <-> 2-Hydroxy-3-oxopropanoate | cytosol | 5.3.1.22 | ABAYE3188 | -
ASPO1: L-aspartate oxidase | L-Aspartate + H2O + O2 -> Hydrogen peroxide + Ammonium + Oxaloacetate | cytosol | 1.4.3.16, 1.4.3.2 | ABAYE0935 | -
CPPPGO: Coproporphyrinogen oxidase (O2 required) | Coproporphyrinogen III + 2 H+ + O2 -> 2 CO2 + 2 H2O + Protoporphyrinogen IX | cytosol | 1.3.3.3 | ABAYE0378 | -
ACtr: Acetate transporter | Acetate [extracellular space] -> Acetate [cytosol] | several | - | - | -
PIt: Inorganic phosphate exchange, diffusion | Phosphate [cytosol] -> Phosphate [extracellular space] | several | - | ABAYE2820 | -
DDPGA: 2-dehydro-3-deoxy-phosphogluconate aldolase | 4 Hydroxy 2 oxoglutarate C5H4O6 <-> Glyoxylate + Pyruvate | cytosol | 4.1.3.16, 4.1.3.42 | ABAYE3280 | -
GLYCLTDx: Glycolate dehydrogenase (NAD) | Glyoxylate + H+ + Nicotinamide adenine dinucleotide - reduced <-> Glycolate C2H3O3 + Nicotinamide adenine dinucleotide | cytosol | 1.1.1.26, 1.1.1.29, 1.1.1.79 | - | -
GLYCLTDy: Glycolate dehydrogenase (NADP) | Glyoxylate + H+ + Nicotinamide adenine dinucleotide phosphate - reduced <-> Glycolate C2H3O3 + Nicotinamide adenine dinucleotide phosphate | cytosol | 1.1.1.79 | - | -
MCITL2: Methylisocitrate lyase | Methylisocitrate <-> Pyruvate + Succinate | cytosol | 4.1.3.30 | ABAYE3793 | -
ACLSb: Acetolactate synthase (step 2) | 2-(alpha-Hydroxyethyl)thiamine diphosphate + Pyruvate -> (S)-2-Acetolactate + Thiamine diphosphate | cytosol | - | (ABAYE2836 or ABAYE3239 or ABAYE3240) or ABAYE1030 or ABAYE0157 or (ABAYE1947 and ABAYE1948) | -
PDC | 2-(alpha-Hydroxyethyl)thiamine diphosphate <-> Acetaldehyde + Thiamine diphosphate | cytosol | - | ABAYE1030 | -
GGTP1 | 5-l-glutamyl-peptide + Taurine C2H7NO3S -> 5-l-glutamyl-taurine + Peptide | cytosol | - | ABAYE2905 | -
GGTP2 | 5-l-glutamyl-peptide + Se-methylselenocysteine -> Gamma-gamma-se-methylselenocysteine + Peptide | cytosol | - | ABAYE2905 | -
HBCHLR: (3R)-3-Hydroxybutanoyl-CoA hydro-lyase | (R)-3-Hydroxybutyryl-CoA <-> Crotonoyl-CoA + H2O | cytosol | 4.2.1.55 | ABAYE2836 or ABAYE3239 or ABAYE3240 | -
VALTA: Valine transaminase | 2-Oxoglutarate + L-Valine <-> 3-Methyl-2-oxobutanoate + L-Glutamate | cytosol | 2.6.1.42, 2.6.1.6 | ABAYE0483 | -
PROTEIN | 0.488 L-Alanine + 0.281 L-Arginine + 0.229 L-Asparagine + 0.229 L-Aspartate + 40 ATP C10H12N5O13P3 + 0.087 L-Cysteine + 0.25 L-Glutamine + 0.25 L-Glutamate + 0.582 Glycine + 0.09 L-Histidine + 0.276 L-Isoleucine + 0.428 L-Leucine + 0.326 L-Lysine + 0.146 L-Methionine + 0.176 L-Phenylalanine + 0.21 L-Proline + 0.205 L-Serine + 0.241 L-Threonine + 0.054 L-Tryptophan + 0.131 L-Tyrosine + 0.402 L-Valine -> 40 ADP C10H12N5O10P2 + 40 Phosphate + protein | cytosol | - | - | -
MTAM_1 | 5-Formyltetrahydrofolate + 2 H+ <-> H2O + 5,10-Methenyltetrahydrofolate | cytosol | - | - | -
NAt: Sodium transport (uniport) | Sodium [extracellular space] <-> Sodium [cytosol] | several | - | - | -
O2t: O2 transport  diffusion | O2 [extracellular space] <-> O2 [cytosol] | several | - | - | -
UDCPDPS: Undecaprenyl diphosphate synthase | Farnesyl diphosphate + 8 Isopentenyl diphosphate -> 8 Diphosphate + Undecaprenyl diphosphate | cytosol | 2.5.1, 2.5.1.31, 2.5.1. | - | -
CDPMEK: 4-(cytidine 5'-diphospho)-2-C-methyl-D-erythritol kinase | 4-(cytidine 5'-diphospho)-2-C-methyl-D-erythritol + ATP C10H12N5O13P3 -> 2-phospho-4-(cytidine 5'-diphospho)-2-C-methyl-D-erythritol + ADP C10H12N5O10P2 + H+ | cytosol | 2.7.1.148 | - | -
IPDDI: Isopentenyl-diphosphate D-isomerase | Isopentenyl diphosphate -> Dimethylallyl diphosphate | cytosol | 5.3.3.2 | - | -
DMPPS: 1-hydroxy-2-methyl-2-(E)-butenyl 4-diphosphate reductase (dmpp) | 1-hydroxy-2-methyl-2-(E)-butenyl 4-diphosphate + H+ + Nicotinamide adenine dinucleotide - reduced -> Dimethylallyl diphosphate + H2O + Nicotinamide adenine dinucleotide | cytosol | 1.17.1.2 | - | -
ATPS4r: ATP synthase (four protons for one ATP) | ADP C10H12N5O10P2 [cytosol] + 4 H+ [extracellular space] + Phosphate [cytosol] <-> ATP C10H12N5O13P3 [cytosol] + H2O [cytosol] + 3 H+ [cytosol] | several | 3.6.3.14 | - | -
PYR5CD2 | 1-Pyrroline-5-carboxylate + 2 H2O + Nicotinamide adenine dinucleotide phosphate -> L-Glutamate + H+ + Nicotinamide adenine dinucleotide - reduced | cytosol | - | - | -
ARAB_Lt: L arabinoase extracellular transport | L-Arabinose [extracellular space] -> L-Arabinose [cytosol] | several | - | - | -
GALabc: D-galactose transport via ABC system | ATP C10H12N5O13P3 [cytosol] + D-Galactose [extracellular space] + H2O [cytosol] -> ADP C10H12N5O10P2 [cytosol] + D-Galactose [cytosol] + H+ [cytosol] + Phosphate [cytosol] | several | 3.6.3.17 | - | -
MANabc: Mannose transport via ABC transporter | ATP C10H12N5O13P3 [cytosol] + H2O [cytosol] + D-Mannose [extracellular space] -> ADP C10H12N5O10P2 [cytosol] + H+ [cytosol] + D-Mannose [cytosol] + Phosphate [cytosol] | several | - | - | -
GLYCt: Glycerol transport via channel | Glycerol [cytosol] -> Glycerol [extracellular space] | several | - | - | -
XYLt: D xylose reversible transport | D-Xylose [extracellular space] -> D-Xylose [cytosol] | several | - | - | -
RIBabc: D-ribose transport via ABC system | ATP C10H12N5O13P3 [cytosol] + H2O [cytosol] + D-Ribose [extracellular space] -> ADP C10H12N5O10P2 [cytosol] + H+ [cytosol] + Phosphate [cytosol] + D-Ribose [cytosol] | several | 3.6.3.17 | - | -
RMNabc: L-rhamnose transport (ATP-dependent) | ATP C10H12N5O13P3 [cytosol] + H2O [cytosol] + L-Rhamnose [extracellular space] -> ADP C10H12N5O10P2 [cytosol] + H+ [cytosol] + Phosphate [cytosol] + L-Rhamnose [cytosol] | several | - | - | -
ASPDTDe: D-aspartate transport, extracellular | D-Aspartate [cytosol] -> D-Aspartate [extracellular space] | several | - | - | -
MALTTRabc: Maltotriose transport via ABC system | ATP C10H12N5O13P3 [cytosol] + H2O [cytosol] + Maltotriose C18H32O16 [extracellular space] -> ADP C10H12N5O10P2 [cytosol] + H+ [cytosol] + Maltotriose C18H32O16 [cytosol] + Phosphate [cytosol] | several | 3.6.3 | - | -
INSTabc: Inositol transport in via ABC transport | ATP C10H12N5O13P3 [cytosol] + H2O [cytosol] + Myo-Inositol [extracellular space] -> ADP C10H12N5O10P2 [cytosol] + H+ [cytosol] + Myo-Inositol [cytosol] + Phosphate [cytosol] | several | - | - | -
PPAt6: Propionate transport inout via proton symport | H+ [extracellular space] + Propionate (n-C3:0) [extracellular space] -> H+ [cytosol] + Propionate (n-C3:0) [cytosol] | several | - | - | -
MAL_Dt2: D malate transport in via proton symport | H+ [extracellular space] + D-Malate [extracellular space] -> H+ [cytosol] + D-Malate [cytosol] | several | - | - | -
PYRt2: Pyruvate transport in via proton symport | H+ [extracellular space] + Pyruvate [extracellular space] -> H+ [cytosol] + Pyruvate [cytosol] | several | - | - | -
LACLt2 | L-Lactate [extracellular space] <-> L-Lactate [cytosol] | several | - | ABAYE3799 | -
2OBUT_Et: 2-Oxobutanoate transport (transport mechanism unknown - evidence from biolog data) | 2-Oxobutanoate [extracellular space] <-> 2-Oxobutanoate [cytosol] | several | - | - | -
OBTFL: 2-Oxobutanoate formate lyase | 2-Oxobutanoate + Coenzyme A -> Formate + Propanoyl-CoA | cytosol | 2.3.1, 2.3.1.54 | - | -
GART: GAR transformylase-T | ATP C10H12N5O13P3 + Formate + N1-(5-Phospho-D-ribosyl)glycinamide -> ADP C10H12N5O10P2 + N2-Formyl-N1-(5-phospho-D-ribosyl)glycinamide + H+ + Phosphate | cytosol | 2.1.2, 2.1.2.- | ABAYE2179 | -
FGFT | N2-Formyl-N1-(5-phospho-D-ribosyl)glycinamide + 3 H+ + 5,6,7,8-Tetrahydrofolate -> N1-(5-Phospho-D-ribosyl)glycinamide + H2O + 5,10-Methenyltetrahydrofolate | cytosol | - | ABAYE0888 or ABAYE2179 | -
PUNP1: Purine-nucleoside phosphorylase (Adenosine) | Adenosine + Phosphate <-> Adenine + Alpha-D-Ribose 1-phosphate | cytosol | 2.4.2.1 | ABAYE0062 | -
GLYO1: Glycine oxidase | Glycine + H2O + O2 -> Glyoxylate + Hydrogen peroxide + Ammonium | cytosol | 1.4.3.19, 1.4.3.3 | ABAYE2910 | -
HPOXR | 2 Hydrogen peroxide -> 2 H2O + 2 O2 | cytosol | - | - | -
MCA: Methyl cis aconitase | 2-Methylcitrate -> Methylisocitrate | cytosol | - | - | -
OCDOR: 3-oxopropionyl-CoA:NAD+ oxidoreductase | H+ + Malonyl CoA C24H33N7O19P3S + Nicotinamide adenine dinucleotide phosphate - reduced -> 3-oxopropionyl-CoA + H2O + Nicotinamide adenine dinucleotide phosphate | cytosol | - | - | -
HPCOR: 3-hydroxypropionyl-CoA:NADP+ oxidoreductase | 3-oxopropionyl-CoA + H+ + Nicotinamide adenine dinucleotide phosphate - reduced -> 3-Hydroxypropionyl-CoA + Nicotinamide adenine dinucleotide phosphate | cytosol | 1.1.1.- | - | -
CITL: Citrate lyase | Citrate -> Acetate + Oxaloacetate | cytosol | 4.1.3.6 | - | -
GLCD | D-Glucose + Nicotinamide adenine dinucleotide phosphate -> D-Gluconate + Nicotinamide adenine dinucleotide phosphate - reduced | cytosol | - | ABAYE0351 | -
ARApts | Phosphoenolpyruvate [cytosol] + D-Xylose [extracellular space] -> Pyruvate [cytosol] + D-Xylulose 5-phosphate [cytosol] | several | - | - | -
XYLpts | D-Xylose [extracellular space] -> D-Xylulose 5-phosphate [cytosol] | several | - | - | -
NARK: Nitrite transport, extracellular | Nitrite [extracellular space] -> Nitrite [cytosol] | several | - | ABAYE1150 or ABAYE1725 or ABAYE1768 or ABAYE1785 | -
DNA | 4.4 ATP C10H12N5O13P3 + 0.987 DATP C10H12N5O12P3 + 0.631 DCTP C9H12N3O13P3 + 0.631 DGTP C10H12N5O13P3 + 0.987 DTTP C10H13N2O14P3 -> 4.4 ADP C10H12N5O10P2 + 4.4 Phosphate + 3.237 Diphosphate | cytosol | - | - | -
DNADRAIN: Dna sink transport reaction | -> | several | - | - | -
RNA | 2.045 ATP C10H12N5O13P3 + 0.686 CTP C9H12N3O14P3 + 0.92 GTP C10H12N5O14P3 + 0.689 UTP C9H11N2O15P3 -> 1.25 ADP C10H12N5O10P2 + 1.25 Phosphate + 3.091 Diphosphate + RNA c | cytosol | - | - | -
CAV | 0.163 Coenzyme A + 0.159 Flavin adenine dinucleotide oxidized + 0.274 FMN C17H19N4O9P + 0.405 Menaquinone 8 + 0.188 Nicotinamide adenine dinucleotide + 0.168 Nicotinamide adenine dinucleotide phosphate + 0.739 Pyridoxine + 0.281 5,6,7,8-Tetrahydrofolate -> Cav c | cytosol | - | - | -
PHOSPHOLIPID | 0.12 2-Acyl-sn-glycero-3-phosphoethanolamine (n-C16:0) + 0.168 Cardiolipin (tetrahexadecanoyl, n-C16:0) + 0.548 Phosphatidylethanolamine (dihexadecanoyl, n-C16:0) + 0.302 Phosphatidylglycerol (dihexadecanoyl, n-C16:0) -> Phospholipid c | cytosol | - | - | -
LIPIDS | 0.157 Beta hydroxy dodecanoic acid + 0.058 Decanoyl acyl carrier protein + 0.185 Dodecanoyl-ACP + 0.067 Heptadecanoyl-ACP + 0.06 Heptadecenoyl-ACP + 1.082 Hexanoyl acyl carrier protein + 0.74 Hexadecenoyl-ACP + 0.032 Octanoyl acyl carrier protein + 1.443 Octadecenoyl-ACP + 0.012 Pentadecanoyl-ACP + 0.013 Tetradecanoyl-ACP -> 3.692 Acyl carrier protein + Lipids c | cytosol | - | - | -
LPS_1 | 0.079 Beta hydroxy dodecanoic acid + 0.071 Beta hydroxy tetradecanoic acid + 0.037 Dodecanoyl-ACP + 0.018 DTDP-L-rhamnose + 0.821 D-Glucose + 0.014 Hexanoyl acyl carrier protein + 0.182 3-Deoxy-D-manno-2-octulosonate + 0.009 Octanoyl acyl carrier protein + 0.008 Octadecenoyl-ACP + 0.255 UDP N acetyl D galactosamine C17H25N3O17P2 + 0.365 UDP-N-acetyl-D-glucosamine + 0.656 UDPgalactose -> 0.068 Acyl carrier protein + 0.068 DTDP C10H13N2O11P2 + Lps c + 1.276 UDP C9H11N2O12P2 | cytosol | - | - | -
MHPGLUT2: 5-methyltetrahydropteroyltriglutamate methyltransferase | S-Adenosyl-L-homocysteine + H+ + 5 Methyltetrahydropteroyltri L glutamate C25H36N8O12 -> S-Adenosyl-L-methionine + Tetrahydropteroyltri L glutamate C24H34N8O12 | cytosol | - | - | -
ABAH | 2-Octaprenyl-3-methyl-6-methoxy- 1,4-benzoquinol + S-Adenosyl-L-methionine <-> S-Adenosyl-L-homocysteine + H+ + Ubiquinone-8 | cytosol | - | ABAYE3834 | -
HCYSMT: Homocysteine S-methyltransferase | S-Adenosyl-L-methionine + L-Homocysteine -> S-Adenosyl-L-homocysteine + H+ + L-Methionine | cytosol | 2.1.1, 2.1.1.10 | ABAYE2871 | -